One subsystem of S71_minglc_871_04-11-2021 (andreas-wagner-uzh/community-assembly-2022), a genome-scale metabolic model of an organism or community that the file does not name: 6 reactions.
The model file names no subsystems; reactions are grouped by the subsystem or pathway that their identifiers have in BiGG, VMH, KEGG or MetaCyc, so a group may be only a fragment of its pathway.

reaction | equation | compartment | EC | gene rule | PMID
Tetrahydrobiopterin:NADP+ oxidoreductase | NADPH + H+ + 6-Lactoyl-5,6,7,8-tetrahydropterin → NADP + Tetrahydrobiopterin | cytosol | - | - | -
NADH:6,7-dihydropteridine oxidoreductase | NADH + H+ + Dihydrobiopterin ⇌ NAD + Tetrahydrobiopterin | cytosol | - | - | -
2-Amino-4-hydroxy-6-hydroxymethyl-7,8-dihydropteridine- | 4abz + 2-Amino-4-hydroxy-6-hydroxymethyl-7-8-dihydropteridinediphosphate → PPi + dhpt | cytosol | - | - | -
GTP 7,8-8,9-dihydrolase | H2O + GTP → Formamidopyrimidine nucleoside triphosphate | cytosol | - | - | -
2-Amino-4-hydroxy-6-(D-erythro-1,2,3-trihydroxypropyl)-7,8- | dhnpt → gcald + 6-hydroxymethyl dihydropterin | cytosol | - | - | -
GTP 7,8-8,9-dihydrolase | 2,5-Diaminopyrimidine nucleoside triphosphate → 2,5-Diamino-6-(5'-triphosphoryl-3',4'-trihydroxy-2'-oxopentyl)- amino-4-oxopyrimidine | cytosol | - | - | -

Subsystem: Folate biosynthesis